AGORA2 Shigella flexneri 2747 71: CoA synthesis
Organism: Shigella flexneri 2747 71
12 reactions and 11 genes.

- 3-methyl-2-oxobutanoate + H2O + 5,10-Methylenetetrahydrofolate → 2-Dehydropantoate + 5,6,7,8-Tetrahydrofolate in the cytosol. 3-methyl-2-oxobutanoate hydroxymethyltransferase (EC 2.1.2.11), encoded by 766157.3.129.peg.
- 2-Dehydropantoate + H+ + NADPH → NADP+ + (R)-Pantoate in the cytosol. 2-dehydropantoate 2-reductase (EC 1.1.1.169), encoded by 766157.3.411.peg.
- beta-alanine + ATP + (R)-Pantoate → AMP + H+ + (R)-Pantothenate + Diphosphate in the cytosol. pantothenate synthase (EC 6.3.2.1), encoded by 766157.3.128.peg.
- ATP + (R)-Pantothenate → D-4-Phosphopantothenate + ADP + H+ in the cytosol. Pantothenate Kinase (EC 2.7.1.33), encoded by 766157.3.4161_7.peg.
- D-4-Phosphopantothenate + ATP + L-cysteine → N-((R)-4-Phosphopantothenoyl)-L-cysteine + AMP + H+ + Diphosphate in the cytosol. Phosphopantothenate-Cysteine Ligase (EC 6.3.2.-, 6.3.2.5), encoded by SF274771_4581.
- N-((R)-4-Phosphopantothenoyl)-L-cysteine + H+ → CO2 + Pantetheine 4-phosphate in the cytosol. Phosphopantothenoylcysteine Decarboxylase (EC 4.1.1.36), encoded by 766157.3.4430.peg.
- ATP + H+ + Pantetheine 4-phosphate → Dephospho-CoA + Diphosphate in the cytosol. Phosphopantetheine Adenylyltransferase (Ec 2.7.7.3), encoded by 766157.3.4435_15.peg.
- ATP + Dephospho-CoA → ADP + CoA + H+ in the cytosol. Dephospho Coenzyme A Kinase (EC 2.7.1.24), encoded by 766157.3.96_12.peg.
- ATP + pantetheine ⇌ ADP + H+ + Pantetheine 4-phosphate in the cytosol. ATP:Pantothenate 4-Phosphotransferase (EC 2.7.1.33), encoded by 766157.3.4161_7.peg.
- D-4-Phosphopantothenate + CTP + L-cysteine → N-((R)-4-Phosphopantothenoyl)-L-cysteine + CMP + H+ + Diphosphate in the cytosol. (R)-4-Phosphopantothenate:L-Cysteine Ligase Ec:6.3.2.5, encoded by 766157.3.4430.peg.
- apoprotein + CoA → acyl carrier protein + H+ + adenosine 3,5-bismonophosphate(4-) in the cytosol. acyl-carrier protein synthase (EC 2.7.8.7), encoded by SF274771_3161.
- acyl carrier protein + H2O → apoprotein + H+ + Pantetheine 4-phosphate in the cytosol. [acyl-carrier-protein] phosphodiesterase (EC 3.1.4.14), encoded by SF274771_0407 or SF274771_0406.